One subsystem of 1778.48 (emmamglass/ProbioticsAndWomensHealth), a genome-scale metabolic model of Mycobacterium gordonae: 8 reactions and 67 genes.
The model file names no subsystems; reactions are grouped by the subsystem or pathway that their identifiers have in BiGG, VMH, KEGG or MetaCyc, so a group may be only a fragment of its pathway.
The model names genes by KEGG entries, such as mmm:W7S_17590. These are probably homologs, not this organism's own genes.

1. 3-hydroxy-5-methylhex-4-enoyl-CoA hydro-lyase, EC 4.2.1.-, 4.2.1.17
   (2E)-5-Methylhexa-2,4-dienoyl-CoA + H2O <-> 3-Hydroxy-5-methylhex-4-enoyl-CoA  (cytosol)
   Genes: mmm:W7S_17590 or mit:OCO_28130 or mshg:MSG_04835 or mthn:4412656_03735 or mli:MULP_04610 or sen:SACE_5406 or sle:sle_61240 or axy:AXYL_00883 or mmal:CKJ54_03765 or mmi:MMAR_4536 or mcz:BN45_51058 or mye:AB431_25565 or mye:AB431_14425 or mav:MAV_1283 or mmi:MMAR_2863 or mhas:MHAS_00736 or mkn:MKAN_19490 or mtu:Rv0456c or mcht:MCHIJ_42380 or mkn:MKAN_08175 or fal:FRAAL4766 or sok:D0B54_16600 or mid:MIP_05653 or mli:MULP_00466 or pmob:HG718_14200 or mkn:MKAN_27170 or mia:OCU_48680 or mjd:JDM601_3765 or mfj:MFLOJ_07070 or mpa:MAP_1486c or mav:MAV_0867 or mmae:MMARE11_50640 or mmae:MMARE11_47820 or mmm:W7S_02540 or mit:OCO_08970 or mmi:MMAR_1004 or mrh:MycrhN_0133 or mul:MUL_0713 or mmal:CKJ54_06980 or mmal:CKJ54_02690 or mfj:MFLOJ_44180 or mmal:CKJ54_08285 or mxe:MYXE_08310 or mye:AB431_01850

2. 3-hydroxy-5-methylhex-4-enoyl-CoA:NAD+ oxidoreductase, EC 1.1.1.35
   NAD + 3-Hydroxy-5-methylhex-4-enoyl-CoA <-> 5-Methyl-3-oxo-4-hexenoyl-CoA + NADH + H+  (cytosol)
   Genes: mfj:MFLOJ_44180

3. 3-methylcrotonyl-CoA:acetyl-CoA C-acyltransferase, EC 2.3.1.-, 2.3.1.16
   5-Methyl-3-oxo-4-hexenoyl-CoA + CoA <-> Acetyl-CoA + Dimethylacryloyl-CoA  (cytosol)
   Genes: mce:MCAN_28181 or mmi:MMAR_0142 or mfj:MFLOJ_47960 or mfj:MFLOJ_55850 or mit:OCO_20840 or aym:YM304_01060 or rpj:N234_10955 or mdu:MDUV_19970 or mshg:MSG_01227 or bcai:K788_0001075 or mye:AB431_15915 or bsol:FSW04_25125 or tsv:DSM104635_03035 or mmi:MMAR_4740

4. 7-methyl-3-oxo-6-octenoyl-CoA:acetyl-CoA C-acyltransferase, EC 2.3.1.-, 2.3.1.16
   7-Methyl-3-oxo-6-octenoyl-CoA + CoA <-> 5-Methylhex-4-enoyl-CoA + Acetyl-CoA  (cytosol)
   Genes: mce:MCAN_28181 or mmi:MMAR_0142 or mfj:MFLOJ_47960 or mfj:MFLOJ_55850 or mit:OCO_20840 or aym:YM304_01060 or rpj:N234_10955 or mdu:MDUV_19970 or mshg:MSG_01227 or bcai:K788_0001075 or mye:AB431_15915 or bsol:FSW04_25125 or tsv:DSM104635_03035 or mmi:MMAR_4740

5. rxn07876, EC 1.2.1.-
   (R)-(+)-Citronellal + H2O + NAD <-> Citronellate + NADH + 2 H+  (cytosol)
   Genes: mxe:MYXE_08260 or mkn:MKAN_09915 or roa:Pd630_LPD08006 or mit:OCO_40340 or pla:Plav_1767

6. citronellyl-CoA ligase, EC 6.2.1.-
   Citronellate + ATP + CoA -> Citronellyl-CoA + PPi + AMP + H+  (cytosol)
   Genes: pfe:PSF113_4267 or oai:OLEAN_C16550

7. rxn07885, EC 1.2.1.-
   (S)-(-)-Citronellal + H2O + NAD <-> NADH + 2 H+ + Citronellate  (cytosol)
   Genes: mxe:MYXE_08260 or mkn:MKAN_09915 or roa:Pd630_LPD08006 or mit:OCO_40340 or pla:Plav_1767

8. 3-Hydroxy-3-(4-Methylpent-3-En-1-Yl)Glutaryl-Coa Acetate-Lyase (7-Methyl-3-Oxooct-6-Enoyl-Coa-Forming), EC 4.1.3.26, 4.1.3.4
   3-Hydroxy-3-(4-methylpent-3-en-1-yl)glutaryl-CoA <-> 7-Methyl-3-oxo-6-octenoyl-CoA + Acetate  (cytosol)
   Genes: mfj:MFLOJ_19960 or bsd:BLASA_4991

Genes: mce:MCAN_28181, mmi:MMAR_0142, mfj:MFLOJ_47960, mfj:MFLOJ_55850, mit:OCO_20840, aym:YM304_01060, rpj:N234_10955, mdu:MDUV_19970, mshg:MSG_01227, bcai:K788_0001075, mye:AB431_15915, bsol:FSW04_25125, tsv:DSM104635_03035, mmi:MMAR_4740, mmm:W7S_17590, mit:OCO_28130, mshg:MSG_04835, mthn:4412656_03735, mli:MULP_04610, sen:SACE_5406, sle:sle_61240, axy:AXYL_00883, mmal:CKJ54_03765, mmi:MMAR_4536, mcz:BN45_51058, mye:AB431_25565, mye:AB431_14425, mav:MAV_1283, mmi:MMAR_2863, mhas:MHAS_00736, mkn:MKAN_19490, mtu:Rv0456c, mcht:MCHIJ_42380, mkn:MKAN_08175, fal:FRAAL4766, sok:D0B54_16600, mid:MIP_05653, mli:MULP_00466, pmob:HG718_14200, mkn:MKAN_27170, mia:OCU_48680, mjd:JDM601_3765, mfj:MFLOJ_07070, mpa:MAP_1486c, mav:MAV_0867, mmae:MMARE11_50640, mmae:MMARE11_47820, mmm:W7S_02540, mit:OCO_08970, mmi:MMAR_1004, mrh:MycrhN_0133, mul:MUL_0713, mmal:CKJ54_06980, mmal:CKJ54_02690, mfj:MFLOJ_44180, mmal:CKJ54_08285, mxe:MYXE_08310, mye:AB431_01850, pfe:PSF113_4267, oai:OLEAN_C16550, mxe:MYXE_08260, mkn:MKAN_09915, roa:Pd630_LPD08006, mit:OCO_40340, pla:Plav_1767, mfj:MFLOJ_19960, bsd:BLASA_4991

Subsystem: Geraniol degradation